Fluorobenzoate degradation in Desulfobacterium autotrophicum (strain ATCC 43914 / DSM 3382 / HRM2)
Subsystem of Path2Models BMID000000140781, a genome-scale metabolic model of Desulfobacterium autotrophicum (strain ATCC 43914 / DSM 3382 / HRM2). It holds 2 reactions and 1 gene.
The model assigns no subsystems; reactions are grouped by the KEGG pathway of their KEGG reaction, so a group may be only a fragment of its pathway. Arrows are two-way because the pipeline did not curate directions.

- H2O + 4-Fluoromuconolactone <-> 2 H(+) + maleylacetate + fluoride in the intracellular. 4-fluoromuconolactone lactonohydrolase (EC 3.1.1.45), encoded by HRM2_45330.
- H2O + 5-Fluoromuconolactone <-> 2 H(+) + maleylacetate + fluoride in the intracellular. 5-fluoromuconolactone lactonohydrolase (EC 3.1.1.45), encoded by HRM2_45330.